Alanine, aspartate and glutamate metabolism in Francisella tularensis subsp. tularensis (strain SCHU S4 / Schu 4)
Subsystem of Path2Models BMID000000140393, a genome-scale metabolic model of Francisella tularensis subsp. tularensis (strain SCHU S4 / Schu 4). It holds 20 reactions and 19 genes.
The model assigns no subsystems; reactions are grouped by the KEGG pathway of their KEGG reaction, so a group may be only a fragment of its pathway. Arrows are two-way because the pipeline did not curate directions.

- H2O + L-glutamine zwitterion + 5-phosphoribosyl diphosphate ⇌ diphosphate(3-) + 5-phosphonato-D-ribosylaminium(1-) + L-glutamate in the intracellular. 5-phosphoribosylamine:diphosphate phospho-alpha-D-ribosyltransferase (glutamate-amidating) (EC 2.4.2.14), encoded by FTT_1721c.
- H2O + 2 ATP + L-glutamine zwitterion + bicarbonate ⇌ 2 H(+) + carbamoyl phosphate(2-) + 2 ADP + L-glutamate + phosphate in the intracellular. hydrogen-carbonate:L-glutamine amido-ligase (ADP-forming, carbamate-phosphorylating) (EC 6.3.5.5), encoded by FTT_1663 or FTT_1664.
- H(+) + N-carbamoyl-L-aspartate(2-) + phosphate ⇌ carbamoyl phosphate(2-) + L-aspartate(1-) in the intracellular. carbamoyl-phosphate:L-aspartate carbamoyltransferase (EC 2.1.3.2), encoded by FTT_1665.
- H(+) + IMP(2-) + L-aspartate(1-) + GTP ⇌ 2 H(+) + GDP(2-) + N(6)-(1,2-dicarboxylatoethyl)-AMP(4-) + phosphate in the intracellular. IMP:L-aspartate ligase (GDP-forming) (EC 6.3.4.4), encoded by FTT_0204.
- AMP + fumarate(2-) ⇌ N(6)-(1,2-dicarboxylatoethyl)-AMP(4-) in the intracellular. N6-(1,2-dicarboxyethyl)AMP AMP-lyase (fumarate-forming) (EC 4.3.2.2), encoded by FTT_0015.
- H2O + ATP + L-glutamine zwitterion + L-aspartate(1-) ⇌ H(+) + diphosphate(3-) + AMP + L-asparagine zwitterion + L-glutamate in the intracellular. L-aspartate:L-glutamine amido-ligase (AMP-forming) (EC 6.3.5.4), encoded by FTT_1456c or FTT_0464 or FTT_0591 or FTT_0803.
- NH4(+) + L-aspartate(1-) ⇌ L-asparagine zwitterion + H2O in the intracellular. L-Asparagine amidohydrolase (EC 3.5.1.1, 3.5.1.38, 3.5.5.4), encoded by FTT_0464 or FTT_0591 or FTT_0803 or FTT_1456c.
- H(+) + diphosphate(3-) + AMP + L-asparagine zwitterion ⇌ NH4(+) + ATP + L-aspartate(1-) in the intracellular. L-aspartate:ammonia ligase (AMP-forming) (EC 6.3.1.1, 6.3.5.4), encoded by FTT_0464 or FTT_0591 or FTT_0803 or FTT_1456c.
- H2O + dioxygen + L-aspartate(1-) ⇌ NH4(+) + hydrogen peroxide + oxaloacetate in the intracellular. L-Aspartic acid:oxygen oxidoreductase (deaminating) (EC 1.4.3.15, 1.4.3.16, 1.4.3.2), encoded by FTT_1467c.
- H2O + NADP(+) + L-glutamate ⇌ H(+) + NH4(+) + 2-oxoglutarate + NADPH in the intracellular. L-Glutamate:NADP+ oxidoreductase (deaminating) (EC 1.4.1.13, 1.4.1.2, 1.4.1.3, 1.4.1.4), encoded by FTT_0380c or FTT_0884c or FTT_1165c.
- oxaloacetate + L-glutamate ⇌ 2-oxoglutarate + L-aspartate(1-) in the intracellular. L-Aspartate:2-oxoglutarate aminotransferase (EC 2.6.1.1), encoded by FTT_0884c or FTT_1165c.
- H2O + NAD(+) + L-glutamate ⇌ H(+) + NADH(2-) + NH4(+) + 2-oxoglutarate in the intracellular. L-glutamate:NAD+ oxidoreductase (deaminating) (EC 1.4.1.2, 1.4.1.3, 1.4.1.4), encoded by FTT_0380c or FTT_0884c or FTT_1165c.
- H(+) + NADH(2-) + 2-oxoglutarate + L-glutamine zwitterion ⇌ NAD(+) + 2 L-glutamate in the intracellular. L-glutamate:NAD+ oxidoreductase (transaminating) (EC 1.4.1.14), encoded by FTT_0380c or FTT_0884c or FTT_1165c or FTT_1456c.
- H(+) + L-glutamate ⇌ CO(2) + 4-aminobutanoate in the intracellular. L-glutamate 1-carboxy-lyase (4-aminobutanoate-forming) (EC 4.1.1.15, 4.1.1.19), encoded by FTT_1722c.
- H(+) + L-glutamine zwitterion + ADP + phosphate ⇌ NH4(+) + ATP + L-glutamate in the intracellular. L-Glutamate:ammonia ligase (ADP-forming) (EC 6.3.1.2), encoded by FTT_0196c or FTT_0195c.
- H2O + L-glutamine zwitterion ⇌ NH4(+) + L-glutamate in the intracellular. L-Glutamine amidohydrolase (EC 1.4.1.13, 1.4.7.1, 3.5.1.2, 3.5.1.38, 4.3.3.6, 6.3.5.4, 6.3.5.5), encoded by FTT_0195c or FTT_0196c.
- 2 H2O + (S)-1-pyrroline-5-carboxylate + NAD(+) ⇌ H(+) + NADH(2-) + L-glutamate in the intracellular. (S)-1-pyrroline-5-carboxylate:NAD+ oxidoreductase (EC 1.5.1.-, 1.5.1.12), encoded by FTT_1150c.
- 2 H2O + (S)-1-pyrroline-5-carboxylate + NADP(+) ⇌ H(+) + NADPH + L-glutamate in the intracellular. (S)-1-pyrroline-5-carboxylate:NADP+ oxidoreductase (EC 1.5.1.12), encoded by FTT_1150c.
- L-glutamine zwitterion + beta-D-fructofuranose 6-phosphate(2-) ⇌ 2-ammonio-2-deoxy-D-glucopyranose 6-phosphate(1-) + L-glutamate in the intracellular. L-glutamine:D-fructose-6-phosphate isomerase (deaminating) (EC 2.6.1.16), encoded by FTT_0388.
- H(+) + 2-oxoglutarate + L-glutamine zwitterion + NADPH ⇌ NADP(+) + 2 L-glutamate in the intracellular. L-Glutamate:NADP+ oxidoreductase (transaminating) (EC 1.4.1.13), encoded by FTT_0380c or FTT_0884c or FTT_1165c or FTT_1456c.

Genes: FTT_1721c, FTT_0015, FTT_0204, FTT_1663, FTT_1664, FTT_1665, FTT_1456c, FTT_0464, FTT_0591, FTT_0803, FTT_1467c, FTT_0884c, FTT_1165c, FTT_0380c, FTT_1722c, FTT_0196c, FTT_0195c, FTT_1150c, FTT_0388